Transport, extracellular in an organism or community that the file does not name (part 2 of 4)
Subsystem of tmpcompute (MatheusAmorim7/archivesforfastcore), a genome-scale metabolic model of an organism or community that the file does not name. It holds 849 reactions.
The model file names no subsystems; reactions are grouped by the subsystem or pathway that their identifiers have in BiGG, VMH, KEGG or MetaCyc, so a group may be only a fragment of its pathway.

- prostaglandin-b1(s) [ext] + HCO3-(c) [cyto] + S-glutathionyl-2-4-dinitrobenzene(c) [cyto] <-> prostaglandin-b1(c) [cyto] + HCO3-(s) [ext] + S-glutathionyl-2-4-dinitrobenzene(s) [ext]. Resistance-Nodulation-Cell Division (RND) TCDB:2.A.60.1.5, no gene assigned.
- prostaglandin-b1(s) [ext] + HCO3-(c) [cyto] + S-glutathionyl-ethacrynic-acid(c) [cyto] <-> prostaglandin-b1(c) [cyto] + HCO3-(s) [ext] + S-glutathionyl-ethacrynic-acid(s) [ext]. Resistance-Nodulation-Cell Division (RND) TCDB:2.A.60.1.5, no gene assigned.
- prostaglandin-b2(s) [ext] + HCO3-(c) [cyto] + glutathionyl-leuc4(c) [cyto] <-> prostaglandin-b2(c) [cyto] + HCO3-(s) [ext] + glutathionyl-leuc4(s) [ext]. Resistance-Nodulation-Cell Division (RND) TCDB:2.A.60.1.5, no gene assigned.
- prostaglandin-b2(s) [ext] + HCO3-(c) [cyto] + S-glutathionyl-2-4-dinitrobenzene(c) [cyto] <-> prostaglandin-b2(c) [cyto] + HCO3-(s) [ext] + S-glutathionyl-2-4-dinitrobenzene(s) [ext]. Resistance-Nodulation-Cell Division (RND) TCDB:2.A.60.1.5, no gene assigned.
- prostaglandin-b2(s) [ext] + HCO3-(c) [cyto] + S-glutathionyl-ethacrynic-acid(c) [cyto] <-> prostaglandin-b2(c) [cyto] + HCO3-(s) [ext] + S-glutathionyl-ethacrynic-acid(s) [ext]. Resistance-Nodulation-Cell Division (RND) TCDB:2.A.60.1.5, no gene assigned.
- prostaglandin-c1(s) [ext] + HCO3-(c) [cyto] + glutathionyl-leuc4(c) [cyto] <-> prostaglandin-c1(c) [cyto] + HCO3-(s) [ext] + glutathionyl-leuc4(s) [ext]. Resistance-Nodulation-Cell Division (RND) TCDB:2.A.60.1.5, no gene assigned.
- prostaglandin-c1(s) [ext] + HCO3-(c) [cyto] + S-glutathionyl-2-4-dinitrobenzene(c) [cyto] <-> prostaglandin-c1(c) [cyto] + HCO3-(s) [ext] + S-glutathionyl-2-4-dinitrobenzene(s) [ext]. Resistance-Nodulation-Cell Division (RND) TCDB:2.A.60.1.5, no gene assigned.
- prostaglandin-c1(s) [ext] + HCO3-(c) [cyto] + S-glutathionyl-ethacrynic-acid(c) [cyto] <-> prostaglandin-c1(c) [cyto] + HCO3-(s) [ext] + S-glutathionyl-ethacrynic-acid(s) [ext]. Resistance-Nodulation-Cell Division (RND) TCDB:2.A.60.1.5, no gene assigned.
- prostaglandin-c2(s) [ext] + HCO3-(c) [cyto] + glutathionyl-leuc4(c) [cyto] <-> prostaglandin-c2(c) [cyto] + HCO3-(s) [ext] + glutathionyl-leuc4(s) [ext]. Resistance-Nodulation-Cell Division (RND) TCDB:2.A.60.1.5, no gene assigned.
- prostaglandin-c2(s) [ext] + HCO3-(c) [cyto] + S-glutathionyl-2-4-dinitrobenzene(c) [cyto] <-> prostaglandin-c2(c) [cyto] + HCO3-(s) [ext] + S-glutathionyl-2-4-dinitrobenzene(s) [ext]. Resistance-Nodulation-Cell Division (RND) TCDB:2.A.60.1.5, no gene assigned.
- prostaglandin-c2(s) [ext] + HCO3-(c) [cyto] + S-glutathionyl-ethacrynic-acid(c) [cyto] <-> prostaglandin-c2(c) [cyto] + HCO3-(s) [ext] + S-glutathionyl-ethacrynic-acid(s) [ext]. Resistance-Nodulation-Cell Division (RND) TCDB:2.A.60.1.5, no gene assigned.
- prostaglandin-d1(s) [ext] + HCO3-(c) [cyto] + glutathionyl-leuc4(c) [cyto] <-> prostaglandin-d1(c) [cyto] + HCO3-(s) [ext] + glutathionyl-leuc4(s) [ext]. Resistance-Nodulation-Cell Division (RND) TCDB:2.A.60.1.5, no gene assigned.
- prostaglandin-d1(s) [ext] + HCO3-(c) [cyto] + S-glutathionyl-2-4-dinitrobenzene(c) [cyto] <-> prostaglandin-d1(c) [cyto] + HCO3-(s) [ext] + S-glutathionyl-2-4-dinitrobenzene(s) [ext]. Resistance-Nodulation-Cell Division (RND) TCDB:2.A.60.1.5, no gene assigned.
- prostaglandin-d1(s) [ext] + HCO3-(c) [cyto] + S-glutathionyl-ethacrynic-acid(c) [cyto] <-> prostaglandin-d1(c) [cyto] + HCO3-(s) [ext] + S-glutathionyl-ethacrynic-acid(s) [ext]. Resistance-Nodulation-Cell Division (RND) TCDB:2.A.60.1.5, no gene assigned.
- prostaglandin-d2(s) [ext] + HCO3-(c) [cyto] + glutathionyl-leuc4(c) [cyto] <-> prostaglandin-d2(c) [cyto] + HCO3-(s) [ext] + glutathionyl-leuc4(s) [ext]. Resistance-Nodulation-Cell Division (RND) TCDB:2.A.60.1.5, no gene assigned.
- prostaglandin-d2(s) [ext] + HCO3-(c) [cyto] + S-glutathionyl-2-4-dinitrobenzene(c) [cyto] <-> prostaglandin-d2(c) [cyto] + HCO3-(s) [ext] + S-glutathionyl-2-4-dinitrobenzene(s) [ext]. Resistance-Nodulation-Cell Division (RND) TCDB:2.A.60.1.5, no gene assigned.
- prostaglandin-d2(s) [ext] + HCO3-(c) [cyto] + S-glutathionyl-ethacrynic-acid(c) [cyto] <-> prostaglandin-d2(c) [cyto] + HCO3-(s) [ext] + S-glutathionyl-ethacrynic-acid(s) [ext]. Resistance-Nodulation-Cell Division (RND) TCDB:2.A.60.1.5, no gene assigned.
- prostaglandin-d3(s) [ext] + HCO3-(c) [cyto] + glutathionyl-leuc4(c) [cyto] <-> prostaglandin-d3(c) [cyto] + HCO3-(s) [ext] + glutathionyl-leuc4(s) [ext]. Resistance-Nodulation-Cell Division (RND) TCDB:2.A.60.1.5, no gene assigned.
- prostaglandin-d3(s) [ext] + HCO3-(c) [cyto] + S-glutathionyl-2-4-dinitrobenzene(c) [cyto] <-> prostaglandin-d3(c) [cyto] + HCO3-(s) [ext] + S-glutathionyl-2-4-dinitrobenzene(s) [ext]. Resistance-Nodulation-Cell Division (RND) TCDB:2.A.60.1.5, no gene assigned.
- prostaglandin-d3(s) [ext] + HCO3-(c) [cyto] + S-glutathionyl-ethacrynic-acid(c) [cyto] <-> prostaglandin-d3(c) [cyto] + HCO3-(s) [ext] + S-glutathionyl-ethacrynic-acid(s) [ext]. Resistance-Nodulation-Cell Division (RND) TCDB:2.A.60.1.5, no gene assigned.
- prostaglandin-e1(s) [ext] + HCO3-(c) [cyto] + glutathionyl-leuc4(c) [cyto] <-> prostaglandin-e1(c) [cyto] + HCO3-(s) [ext] + glutathionyl-leuc4(s) [ext]. Resistance-Nodulation-Cell Division (RND) TCDB:2.A.60.1.5, no gene assigned.
- prostaglandin-e1(s) [ext] + HCO3-(c) [cyto] + S-glutathionyl-2-4-dinitrobenzene(c) [cyto] <-> prostaglandin-e1(c) [cyto] + HCO3-(s) [ext] + S-glutathionyl-2-4-dinitrobenzene(s) [ext]. Resistance-Nodulation-Cell Division (RND) TCDB:2.A.60.1.5, no gene assigned.
- prostaglandin-e1(s) [ext] + HCO3-(c) [cyto] + S-glutathionyl-ethacrynic-acid(c) [cyto] <-> prostaglandin-e1(c) [cyto] + HCO3-(s) [ext] + S-glutathionyl-ethacrynic-acid(s) [ext]. Resistance-Nodulation-Cell Division (RND) TCDB:2.A.60.1.5, no gene assigned.
- prostaglandin-e3(s) [ext] + HCO3-(c) [cyto] + glutathionyl-leuc4(c) [cyto] <-> prostaglandin-e3(c) [cyto] + HCO3-(s) [ext] + glutathionyl-leuc4(s) [ext]. Resistance-Nodulation-Cell Division (RND) TCDB:2.A.60.1.5, no gene assigned.
- prostaglandin-e3(s) [ext] + HCO3-(c) [cyto] + S-glutathionyl-2-4-dinitrobenzene(c) [cyto] <-> prostaglandin-e3(c) [cyto] + HCO3-(s) [ext] + S-glutathionyl-2-4-dinitrobenzene(s) [ext]. Resistance-Nodulation-Cell Division (RND) TCDB:2.A.60.1.5, no gene assigned.
- prostaglandin-e3(s) [ext] + HCO3-(c) [cyto] + S-glutathionyl-ethacrynic-acid(c) [cyto] <-> prostaglandin-e3(c) [cyto] + HCO3-(s) [ext] + S-glutathionyl-ethacrynic-acid(s) [ext]. Resistance-Nodulation-Cell Division (RND) TCDB:2.A.60.1.5, no gene assigned.
- prostaglandin-f1alpha(s) [ext] + HCO3-(c) [cyto] + glutathionyl-leuc4(c) [cyto] <-> prostaglandin-f1alpha(c) [cyto] + HCO3-(s) [ext] + glutathionyl-leuc4(s) [ext]. Resistance-Nodulation-Cell Division (RND) TCDB:2.A.60.1.5, no gene assigned.
- prostaglandin-f1alpha(s) [ext] + HCO3-(c) [cyto] + S-glutathionyl-2-4-dinitrobenzene(c) [cyto] <-> prostaglandin-f1alpha(c) [cyto] + HCO3-(s) [ext] + S-glutathionyl-2-4-dinitrobenzene(s) [ext]. Resistance-Nodulation-Cell Division (RND) TCDB:2.A.60.1.5, no gene assigned.
- prostaglandin-f1alpha(s) [ext] + HCO3-(c) [cyto] + S-glutathionyl-ethacrynic-acid(c) [cyto] <-> prostaglandin-f1alpha(c) [cyto] + HCO3-(s) [ext] + S-glutathionyl-ethacrynic-acid(s) [ext]. Resistance-Nodulation-Cell Division (RND) TCDB:2.A.60.1.5, no gene assigned.
- prostaglandin-f2alpha(s) [ext] + HCO3-(c) [cyto] + glutathionyl-leuc4(c) [cyto] <-> prostaglandin-f2alpha(c) [cyto] + HCO3-(s) [ext] + glutathionyl-leuc4(s) [ext]. Resistance-Nodulation-Cell Division (RND) TCDB:2.A.60.1.5, no gene assigned.
- prostaglandin-f2alpha(s) [ext] + HCO3-(c) [cyto] + S-glutathionyl-2-4-dinitrobenzene(c) [cyto] <-> prostaglandin-f2alpha(c) [cyto] + HCO3-(s) [ext] + S-glutathionyl-2-4-dinitrobenzene(s) [ext]. Resistance-Nodulation-Cell Division (RND) TCDB:2.A.60.1.5, no gene assigned.
- prostaglandin-f2alpha(s) [ext] + HCO3-(c) [cyto] + S-glutathionyl-ethacrynic-acid(c) [cyto] <-> prostaglandin-f2alpha(c) [cyto] + HCO3-(s) [ext] + S-glutathionyl-ethacrynic-acid(s) [ext]. Resistance-Nodulation-Cell Division (RND) TCDB:2.A.60.1.5, no gene assigned.
- prostaglandin-f2beta(s) [ext] + HCO3-(c) [cyto] + glutathionyl-leuc4(c) [cyto] <-> prostaglandin-f2beta(c) [cyto] + HCO3-(s) [ext] + glutathionyl-leuc4(s) [ext]. Resistance-Nodulation-Cell Division (RND) TCDB:2.A.60.1.5, no gene assigned.
- prostaglandin-f2beta(s) [ext] + HCO3-(c) [cyto] + S-glutathionyl-2-4-dinitrobenzene(c) [cyto] <-> prostaglandin-f2beta(c) [cyto] + HCO3-(s) [ext] + S-glutathionyl-2-4-dinitrobenzene(s) [ext]. Resistance-Nodulation-Cell Division (RND) TCDB:2.A.60.1.5, no gene assigned.
- prostaglandin-f2beta(s) [ext] + HCO3-(c) [cyto] + S-glutathionyl-ethacrynic-acid(c) [cyto] <-> prostaglandin-f2beta(c) [cyto] + HCO3-(s) [ext] + S-glutathionyl-ethacrynic-acid(s) [ext]. Resistance-Nodulation-Cell Division (RND) TCDB:2.A.60.1.5, no gene assigned.
- prostaglandin-g2(s) [ext] + HCO3-(c) [cyto] + glutathionyl-leuc4(c) [cyto] <-> prostaglandin-g2(c) [cyto] + HCO3-(s) [ext] + glutathionyl-leuc4(s) [ext]. Resistance-Nodulation-Cell Division (RND) TCDB:2.A.60.1.5, no gene assigned.
- prostaglandin-g2(s) [ext] + HCO3-(c) [cyto] + S-glutathionyl-2-4-dinitrobenzene(c) [cyto] <-> prostaglandin-g2(c) [cyto] + HCO3-(s) [ext] + S-glutathionyl-2-4-dinitrobenzene(s) [ext]. Resistance-Nodulation-Cell Division (RND) TCDB:2.A.60.1.5, no gene assigned.
- prostaglandin-g2(s) [ext] + HCO3-(c) [cyto] + S-glutathionyl-ethacrynic-acid(c) [cyto] <-> prostaglandin-g2(c) [cyto] + HCO3-(s) [ext] + S-glutathionyl-ethacrynic-acid(s) [ext]. Resistance-Nodulation-Cell Division (RND) TCDB:2.A.60.1.5, no gene assigned.
- prostaglandin-h2(s) [ext] + HCO3-(c) [cyto] + glutathionyl-leuc4(c) [cyto] <-> prostaglandin-h2(c) [cyto] + HCO3-(s) [ext] + glutathionyl-leuc4(s) [ext]. Resistance-Nodulation-Cell Division (RND) TCDB:2.A.60.1.5, no gene assigned.
- prostaglandin-h2(s) [ext] + HCO3-(c) [cyto] + S-glutathionyl-2-4-dinitrobenzene(c) [cyto] <-> prostaglandin-h2(c) [cyto] + HCO3-(s) [ext] + S-glutathionyl-2-4-dinitrobenzene(s) [ext]. Resistance-Nodulation-Cell Division (RND) TCDB:2.A.60.1.5, no gene assigned.
- prostaglandin-h2(s) [ext] + HCO3-(c) [cyto] + S-glutathionyl-ethacrynic-acid(c) [cyto] <-> prostaglandin-h2(c) [cyto] + HCO3-(s) [ext] + S-glutathionyl-ethacrynic-acid(s) [ext]. Resistance-Nodulation-Cell Division (RND) TCDB:2.A.60.1.5, no gene assigned.
- prostaglandin-i2(s) [ext] + HCO3-(c) [cyto] + glutathionyl-leuc4(c) [cyto] <-> prostaglandin-i2(c) [cyto] + HCO3-(s) [ext] + glutathionyl-leuc4(s) [ext]. Resistance-Nodulation-Cell Division (RND) TCDB:2.A.60.1.5, no gene assigned.
- prostaglandin-i2(s) [ext] + HCO3-(c) [cyto] + S-glutathionyl-2-4-dinitrobenzene(c) [cyto] <-> prostaglandin-i2(c) [cyto] + HCO3-(s) [ext] + S-glutathionyl-2-4-dinitrobenzene(s) [ext]. Resistance-Nodulation-Cell Division (RND) TCDB:2.A.60.1.5, no gene assigned.
- prostaglandin-i2(s) [ext] + HCO3-(c) [cyto] + S-glutathionyl-ethacrynic-acid(c) [cyto] <-> prostaglandin-i2(c) [cyto] + HCO3-(s) [ext] + S-glutathionyl-ethacrynic-acid(s) [ext]. Resistance-Nodulation-Cell Division (RND) TCDB:2.A.60.1.5, no gene assigned.
- prostaglandin-i2(s) [ext] <-> prostaglandin-i2(c) [cyto]. Organic anion transporter 5 Utilized transport, no gene assigned.
- prostaglandin-h2(s) [ext] <-> prostaglandin-h2(c) [cyto]. Organic anion transporter 5 Utilized transport, no gene assigned.
- prostaglandin-g2(s) [ext] <-> prostaglandin-g2(c) [cyto]. Organic anion transporter 5 Utilized transport, no gene assigned.
- prostaglandin-f2beta(s) [ext] <-> prostaglandin-f2beta(c) [cyto]. Organic anion transporter 5 Utilized transport, no gene assigned.
- prostaglandin-f1alpha(s) [ext] <-> prostaglandin-f1alpha(c) [cyto]. Organic anion transporter 5 Utilized transport, no gene assigned.
- prostaglandin-e3(s) [ext] <-> prostaglandin-e3(c) [cyto]. Organic anion transporter 5 Utilized transport, no gene assigned.
- prostaglandin-e1(s) [ext] <-> prostaglandin-e1(c) [cyto]. Organic anion transporter 5 Utilized transport, no gene assigned.
- prostaglandin-d3(s) [ext] <-> prostaglandin-d3(c) [cyto]. Organic anion transporter 5 Utilized transport, no gene assigned.
- prostaglandin-d2(s) [ext] <-> prostaglandin-d2(c) [cyto]. Organic anion transporter 5 Utilized transport, no gene assigned.
- prostaglandin-d1(s) [ext] <-> prostaglandin-d1(c) [cyto]. Organic anion transporter 5 Utilized transport, no gene assigned.
- prostaglandin-c2(s) [ext] <-> prostaglandin-c2(c) [cyto]. Organic anion transporter 5 Utilized transport, no gene assigned.
- prostaglandin-c1(s) [ext] <-> prostaglandin-c1(c) [cyto]. Organic anion transporter 5 Utilized transport, no gene assigned.
- Glycochenodeoxycholate(s) [ext] + Lepidimoide(s) [ext] <-> Glycochenodeoxycholate(c) [cyto] + Lepidimoide(c) [cyto]. Active transport, no gene assigned.
- 2 ATP(c) [cyto] + 2 H2O(c) [cyto] + Glycochenodeoxycholate(c) [cyto] -> 2 ADP(c) [cyto] + 2 Pi(c) [cyto] + Glycochenodeoxycholate(b) [bile]. ATP-binding Cassette (ABC) TCDB:3.A.1.201.2, no gene assigned.
- Taurocholate(p) [peroxy] + 2 ATP(p) [peroxy] + 2 H2O(p) [peroxy] -> Taurocholate(b) [bile] + 2 ADP(p) [peroxy] + 2 Pi(p) [peroxy]. Vesicular transport, no gene assigned.
- Taurochenodeoxycholate(p) [peroxy] + 2 ATP(p) [peroxy] + 2 H2O(p) [peroxy] -> Taurochenodeoxycholate(b) [bile] + 2 ADP(p) [peroxy] + 2 Pi(p) [peroxy]. Vesicular transport, no gene assigned.
- Xanthurenate(c) [cyto] <-> Xanthurenate(s) [ext]. Transport reaction, no gene assigned.
- Citrate(s) [ext] + H+(PG)(s) [ext] <-> Citrate(c) [cyto] + H+(PG)(c) [cyto]. r1088, no gene assigned.
- Riboflavin(s) [ext] <-> Riboflavin(c) [cyto]. Postulated transport reaction, no gene assigned.
- ATP(c) [cyto] <-> ATP(s) [ext]. ATP Exporter (ATP-E) TCDB:9.A.6.1.1, no gene assigned.
- Sulfate(c) [cyto] + 2 ATP(c) [cyto] + 2 H2O(c) [cyto] -> Sulfate(b) [bile] + 2 ADP(c) [cyto] + 2 Pi(c) [cyto]. Active transport, no gene assigned.
- Sulfate(c) [cyto] + HCO3-(b) [bile] <-> Sulfate(b) [bile] + HCO3-(c) [cyto]. Zinc (Zn2+)-Iron (Fe2+) Permease (Zip), Tcdb:2.A.53.2.2, no gene assigned.
- Histamine(c) [cyto] + HCO3-(b) [bile] + glutathionyl-leuc4(b) [bile] <-> Histamine(b) [bile] + HCO3-(c) [cyto] + glutathionyl-leuc4(c) [cyto]. Resistance-Nodulation-Cell Division (RND) TCDB:2.A.60.1.14, no gene assigned.
- Histamine(c) [cyto] + HCO3-(b) [bile] + S-glutathionyl-2-4-dinitrobenzene(b) [bile] <-> Histamine(b) [bile] + HCO3-(c) [cyto] + S-glutathionyl-2-4-dinitrobenzene(c) [cyto]. Resistance-Nodulation-Cell Division (RND) TCDB:2.A.60.1.14, no gene assigned.
- Histamine(c) [cyto] + HCO3-(b) [bile] + S-glutathionyl-ethacrynic-acid(b) [bile] <-> Histamine(b) [bile] + HCO3-(c) [cyto] + S-glutathionyl-ethacrynic-acid(c) [cyto]. Resistance-Nodulation-Cell Division (RND) TCDB:2.A.60.1.14, no gene assigned.
- Noradrenaline(c) [cyto] + HCO3-(b) [bile] + glutathionyl-leuc4(b) [bile] <-> Noradrenaline(b) [bile] + HCO3-(c) [cyto] + glutathionyl-leuc4(c) [cyto]. Resistance-Nodulation-Cell Division (RND) TCDB:2.A.60.1.14, no gene assigned.
- Noradrenaline(c) [cyto] + HCO3-(b) [bile] + S-glutathionyl-2-4-dinitrobenzene(b) [bile] <-> Noradrenaline(b) [bile] + HCO3-(c) [cyto] + S-glutathionyl-2-4-dinitrobenzene(c) [cyto]. Resistance-Nodulation-Cell Division (RND) TCDB:2.A.60.1.14, no gene assigned.
- Noradrenaline(c) [cyto] + HCO3-(b) [bile] + S-glutathionyl-ethacrynic-acid(b) [bile] <-> Noradrenaline(b) [bile] + HCO3-(c) [cyto] + S-glutathionyl-ethacrynic-acid(c) [cyto]. Resistance-Nodulation-Cell Division (RND) TCDB:2.A.60.1.14, no gene assigned.
- Serotonin(c) [cyto] + HCO3-(b) [bile] + glutathionyl-leuc4(b) [bile] <-> Serotonin(b) [bile] + HCO3-(c) [cyto] + glutathionyl-leuc4(c) [cyto]. Resistance-Nodulation-Cell Division (RND) TCDB:2.A.60.1.14, no gene assigned.
- Serotonin(c) [cyto] + HCO3-(b) [bile] + S-glutathionyl-2-4-dinitrobenzene(b) [bile] <-> Serotonin(b) [bile] + HCO3-(c) [cyto] + S-glutathionyl-2-4-dinitrobenzene(c) [cyto]. Resistance-Nodulation-Cell Division (RND) TCDB:2.A.60.1.14, no gene assigned.
- Serotonin(c) [cyto] + HCO3-(b) [bile] + S-glutathionyl-ethacrynic-acid(b) [bile] <-> Serotonin(b) [bile] + HCO3-(c) [cyto] + S-glutathionyl-ethacrynic-acid(c) [cyto]. Resistance-Nodulation-Cell Division (RND) TCDB:2.A.60.1.14, no gene assigned.
- Acetylcholine(c) [cyto] + HCO3-(b) [bile] + glutathionyl-leuc4(b) [bile] <-> Acetylcholine(b) [bile] + HCO3-(c) [cyto] + glutathionyl-leuc4(c) [cyto]. Resistance-Nodulation-Cell Division (RND) TCDB:2.A.60.1.14, no gene assigned.
- Acetylcholine(c) [cyto] + HCO3-(b) [bile] + S-glutathionyl-2-4-dinitrobenzene(b) [bile] <-> Acetylcholine(b) [bile] + HCO3-(c) [cyto] + S-glutathionyl-2-4-dinitrobenzene(c) [cyto]. Resistance-Nodulation-Cell Division (RND) TCDB:2.A.60.1.14, no gene assigned.
- Acetylcholine(c) [cyto] + HCO3-(b) [bile] + S-glutathionyl-ethacrynic-acid(b) [bile] <-> Acetylcholine(b) [bile] + HCO3-(c) [cyto] + S-glutathionyl-ethacrynic-acid(c) [cyto]. Resistance-Nodulation-Cell Division (RND) TCDB:2.A.60.1.14, no gene assigned.
- Dopamine(c) [cyto] + HCO3-(b) [bile] + glutathionyl-leuc4(b) [bile] <-> Dopamine(b) [bile] + HCO3-(c) [cyto] + glutathionyl-leuc4(c) [cyto]. Resistance-Nodulation-Cell Division (RND) TCDB:2.A.60.1.14, no gene assigned.
- Dopamine(c) [cyto] + HCO3-(b) [bile] + S-glutathionyl-2-4-dinitrobenzene(b) [bile] <-> Dopamine(b) [bile] + HCO3-(c) [cyto] + S-glutathionyl-2-4-dinitrobenzene(c) [cyto]. Resistance-Nodulation-Cell Division (RND) TCDB:2.A.60.1.14, no gene assigned.
- Dopamine(c) [cyto] + HCO3-(b) [bile] + S-glutathionyl-ethacrynic-acid(b) [bile] <-> Dopamine(b) [bile] + HCO3-(c) [cyto] + S-glutathionyl-ethacrynic-acid(c) [cyto]. Resistance-Nodulation-Cell Division (RND) TCDB:2.A.60.1.14, no gene assigned.
- S-glutathionyl-ethacrynic-acid(c) [cyto] + ATP(c) [cyto] + H2O(c) [cyto] -> S-glutathionyl-ethacrynic-acid(s) [ext] + ADP(c) [cyto] + Pi(c) [cyto]. ATP-binding Cassette (ABC) TCDB:3.A.1.208.15, no gene assigned.
- S-glutathionyl-2-4-dinitrobenzene(c) [cyto] + ATP(c) [cyto] + H2O(c) [cyto] -> S-glutathionyl-2-4-dinitrobenzene(s) [ext] + ADP(c) [cyto] + Pi(c) [cyto]. ATP-binding Cassette (ABC) TCDB:3.A.1.208.15, no gene assigned.
- glutathionyl-leuc4(c) [cyto] + ATP(c) [cyto] + H2O(c) [cyto] -> glutathionyl-leuc4(s) [ext] + ADP(c) [cyto] + Pi(c) [cyto]. ATP-binding Cassette (ABC) TCDB:3.A.1.208.15, no gene assigned.
- Formaldehyde(s) [ext] <-> Formaldehyde(c) [cyto]. Free diffusion, no gene assigned.
- Bilirubin(s) [ext] -> Bilirubin(c) [cyto]. Utilized transport, no gene assigned.
- Palmitate(c) [cyto] + ATP(c) [cyto] + H2O(c) [cyto] -> Palmitate(s) [ext] + ADP(c) [cyto] + Pi(c) [cyto]. ATP-binding Cassette (ABC) TCDB:3.A.1.211.1, no gene assigned.
- Oleate(c) [cyto] + ATP(c) [cyto] + H2O(c) [cyto] -> Oleate(s) [ext] + ADP(c) [cyto] + Pi(c) [cyto]. ATP-binding Cassette (ABC) TCDB:3.A.1.211.1, no gene assigned.
- Stearate(c) [cyto] + ATP(c) [cyto] + H2O(c) [cyto] -> Stearate(s) [ext] + ADP(c) [cyto] + Pi(c) [cyto]. ATP-binding Cassette (ABC) TCDB:3.A.1.211.1, no gene assigned.
- Linoleate(c) [cyto] + ATP(c) [cyto] + H2O(c) [cyto] -> Linoleate(s) [ext] + ADP(c) [cyto] + Pi(c) [cyto]. ATP-binding Cassette (ABC) TCDB:3.A.1.211.1, no gene assigned.
- Elaidate(c) [cyto] + ATP(c) [cyto] + H2O(c) [cyto] -> Elaidate(s) [ext] + ADP(c) [cyto] + Pi(c) [cyto]. ATP-binding Cassette (ABC) TCDB:3.A.1.211.1, no gene assigned.
- gamma-Linolenate(c) [cyto] + ATP(c) [cyto] + H2O(c) [cyto] -> gamma-Linolenate(s) [ext] + ADP(c) [cyto] + Pi(c) [cyto]. ATP-binding Cassette (ABC) TCDB:3.A.1.211.1, no gene assigned.
- Linolenate(c) [cyto] + ATP(c) [cyto] + H2O(c) [cyto] -> Linolenate(s) [ext] + ADP(c) [cyto] + Pi(c) [cyto]. ATP-binding Cassette (ABC) TCDB:3.A.1.211.1, no gene assigned.
- Lignocerate(c) [cyto] + ATP(c) [cyto] + H2O(c) [cyto] -> Lignocerate(s) [ext] + ADP(c) [cyto] + Pi(c) [cyto]. ATP-binding Cassette (ABC) TCDB:3.A.1.211.1, no gene assigned.
- Palmitolate(c) [cyto] + ATP(c) [cyto] + H2O(c) [cyto] -> Palmitolate(s) [ext] + ADP(c) [cyto] + Pi(c) [cyto]. ATP-binding Cassette (ABC) TCDB:3.A.1.211.1, no gene assigned.
- Dihomo-gamma-linolenate(c) [cyto] + ATP(c) [cyto] + H2O(c) [cyto] -> Dihomo-gamma-linolenate(s) [ext] + ADP(c) [cyto] + Pi(c) [cyto]. ATP-binding Cassette (ABC) TCDB:3.A.1.211.1, no gene assigned.
- GM4-pool(c) [cyto] + ATP(c) [cyto] + H2O(c) [cyto] -> GM4-pool(s) [ext] + ADP(c) [cyto] + Pi(c) [cyto]. ATP-binding Cassette (ABC) TCDB:3.A.1.211.1, no gene assigned.
- decanoic-acid(c) [cyto] + ATP(c) [cyto] + H2O(c) [cyto] -> decanoic-acid(s) [ext] + ADP(c) [cyto] + Pi(c) [cyto]. ATP-binding Cassette (ABC) TCDB:3.A.1.211.1, no gene assigned.
- myristic-acid(c) [cyto] + ATP(c) [cyto] + H2O(c) [cyto] -> myristic-acid(s) [ext] + ADP(c) [cyto] + Pi(c) [cyto]. ATP-binding Cassette (ABC) TCDB:3.A.1.211.1, no gene assigned.
- GSH(c) [cyto] + ATP(c) [cyto] + H2O(c) [cyto] -> GSH(s) [ext] + ADP(c) [cyto] + Pi(c) [cyto]. ATP-binding Cassette (ABC) TCDB:3.A.1.208.15, no gene assigned.
- Urate(c) [cyto] + ATP(c) [cyto] + H2O(c) [cyto] -> Urate(s) [ext] + ADP(c) [cyto] + Pi(c) [cyto]. ATP-binding Cassette (ABC) TCDB:3.A.1.208.7, no gene assigned.
- Chloride(s) [ext] <-> Chloride(c) [cyto]. r2137, no gene assigned.
- Acetylcholine(s) [ext] <-> Acetylcholine(c) [cyto]. Major Facilitator(MFS) TCDB:2.A.1.19.1, no gene assigned.
- Leukotriene_C4(s) [ext] <-> Leukotriene_C4(c) [cyto]. Organic anion transporter 5 Utilized transport, no gene assigned.
- Estrone_3-sulfate(s) [ext] <-> Estrone_3-sulfate(c) [cyto]. Organic anion transporter 5 Utilized transport, no gene assigned.
- Dehydroepiandrosterone_sulfate(s) [ext] <-> Dehydroepiandrosterone_sulfate(c) [cyto]. Organic anion transporter 5 Utilized transport, no gene assigned.
- Bilirubin-bisglucuronoside(s) [ext] <-> Bilirubin-bisglucuronoside(c) [cyto]. Organic anion transporter 5 Utilized transport, no gene assigned.
- 20-hydroxy-arachidonate(s) [ext] <-> 20-hydroxy-arachidonate(c) [cyto]. Organic anion transporter 5 Utilized transport, no gene assigned.
- thromboxane-b2(s) [ext] <-> thromboxane-b2(c) [cyto]. Organic anion transporter 5 Utilized transport, no gene assigned.
- reverse-triiodthyronine(s) [ext] <-> reverse-triiodthyronine(c) [cyto]. Organic anion transporter 5 Utilized transport, no gene assigned.
- Bilirubin-monoglucuronoside(s) [ext] <-> Bilirubin-monoglucuronoside(c) [cyto]. Organic anion transporter 5 Utilized transport, no gene assigned.
- prostaglandin-a1(s) [ext] <-> prostaglandin-a1(c) [cyto]. Organic anion transporter 5 Utilized transport, no gene assigned.
- prostaglandin-a2(s) [ext] <-> prostaglandin-a2(c) [cyto]. Organic anion transporter 5 Utilized transport, no gene assigned.
- prostaglandin-b1(s) [ext] <-> prostaglandin-b1(c) [cyto]. Organic anion transporter 5 Utilized transport, no gene assigned.
- prostaglandin-b2(s) [ext] <-> prostaglandin-b2(c) [cyto]. Organic anion transporter 5 Utilized transport, no gene assigned.
- Citrulline(c) [cyto] <-> Citrulline(s) [ext]. Amino Acid-Polyamine-Organocation (APC) TCDB:2.A.3.3.2, no gene assigned.
- Citrulline(c) [cyto] + Ornithine(s) [ext] <-> Citrulline(s) [ext] + Ornithine(c) [cyto]. Amino Acid-Polyamine-Organocation (APC) TCDB:2.A.3.8.15, no gene assigned.
- Lysine(s) [ext] + Ornithine(c) [cyto] <-> Lysine(c) [cyto] + Ornithine(s) [ext]. Y+LAT2 Utilized transport, no gene assigned.
- Lysine(s) [ext] + Histidine(c) [cyto] <-> Lysine(c) [cyto] + Histidine(s) [ext]. Y+LAT2 Utilized transport, no gene assigned.
- Lysine(s) [ext] + Citrulline(c) [cyto] <-> Lysine(c) [cyto] + Citrulline(s) [ext]. Y+LAT2 Utilized transport, no gene assigned.
- Glycine(s) [ext] + Na+(s) [ext] + Lysine(c) [cyto] -> Glycine(c) [cyto] + Na+(c) [cyto] + Lysine(s) [ext]. Y+LAT2 Utilized transport, no gene assigned.
- Glycine(s) [ext] + Glutamine(c) [cyto] <-> Glycine(c) [cyto] + Glutamine(s) [ext]. Amino Acid-Polyamine-Organocation (APC) TCDB:2.A.3.8.1, no gene assigned.
- Glycine(s) [ext] + Methionine(c) [cyto] <-> Glycine(c) [cyto] + Methionine(s) [ext]. Amino Acid-Polyamine-Organocation (APC) TCDB:2.A.3.8.1, no gene assigned.
- Glycine(s) [ext] + Tryptophan(c) [cyto] <-> Glycine(c) [cyto] + Tryptophan(s) [ext]. Amino Acid-Polyamine-Organocation (APC) TCDB:2.A.3.8.1, no gene assigned.
- Glycine(s) [ext] + Phenylalanine(c) [cyto] <-> Glycine(c) [cyto] + Phenylalanine(s) [ext]. Amino Acid-Polyamine-Organocation (APC) TCDB:2.A.3.8.1, no gene assigned.
- Glycine(s) [ext] + Tyrosine(c) [cyto] <-> Glycine(c) [cyto] + Tyrosine(s) [ext]. Amino Acid-Polyamine-Organocation (APC) TCDB:2.A.3.8.1, no gene assigned.
- Glycine(s) [ext] + Leucine(c) [cyto] <-> Glycine(c) [cyto] + Leucine(s) [ext]. Amino Acid-Polyamine-Organocation (APC) TCDB:2.A.3.8.1, no gene assigned.
- Glycine(s) [ext] + Proline(c) [cyto] <-> Glycine(c) [cyto] + Proline(s) [ext]. Amino Acid-Polyamine-Organocation (APC) TCDB:2.A.3.8.1, no gene assigned.
- Glycine(s) [ext] + Asparagine(c) [cyto] <-> Glycine(c) [cyto] + Asparagine(s) [ext]. Amino Acid-Polyamine-Organocation (APC) TCDB:2.A.3.8.1, no gene assigned.
- Glycine(s) [ext] + Valine(c) [cyto] <-> Glycine(c) [cyto] + Valine(s) [ext]. Amino Acid-Polyamine-Organocation (APC) TCDB:2.A.3.8.1, no gene assigned.
- Glycine(s) [ext] + Homoserine(c) [cyto] <-> Glycine(c) [cyto] + Homoserine(s) [ext]. Amino Acid-Polyamine-Organocation (APC) TCDB:2.A.3.8.1, no gene assigned.
- Glycine(s) [ext] + Isoleucine(c) [cyto] <-> Glycine(c) [cyto] + Isoleucine(s) [ext]. Amino Acid-Polyamine-Organocation (APC) TCDB:2.A.3.8.1, no gene assigned.
- Alanine(s) [ext] + Glycine(c) [cyto] + Na+(s) [ext] -> Alanine(c) [cyto] + Glycine(s) [ext] + Na+(c) [cyto]. Y+LAT2 Utilized transport, no gene assigned.
- Glycine(s) [ext] + Alanine(c) [cyto] + Na+(s) [ext] -> Glycine(c) [cyto] + Alanine(s) [ext] + Na+(c) [cyto]. Y+LAT2 Utilized transport, no gene assigned.
- Glutamine(s) [ext] + Glycine(c) [cyto] + Na+(s) [ext] -> Glutamine(c) [cyto] + Glycine(s) [ext] + Na+(c) [cyto]. Y+LAT2 Utilized transport, no gene assigned.
- Glycine(s) [ext] + Glutamine(c) [cyto] + Na+(s) [ext] -> Glycine(c) [cyto] + Glutamine(s) [ext] + Na+(c) [cyto]. Y+LAT2 Utilized transport, no gene assigned.
- Serine(s) [ext] + Glycine(c) [cyto] + Na+(s) [ext] -> Serine(c) [cyto] + Glycine(s) [ext] + Na+(c) [cyto]. Y+LAT2 Utilized transport, no gene assigned.
- Glycine(s) [ext] + Serine(c) [cyto] + Na+(s) [ext] -> Glycine(c) [cyto] + Serine(s) [ext] + Na+(c) [cyto]. Y+LAT2 Utilized transport, no gene assigned.
- Methionine(s) [ext] + Glycine(c) [cyto] + Na+(s) [ext] -> Methionine(c) [cyto] + Glycine(s) [ext] + Na+(c) [cyto]. Y+LAT2 Utilized transport, no gene assigned.
- Glycine(s) [ext] + Methionine(c) [cyto] + Na+(s) [ext] -> Glycine(c) [cyto] + Methionine(s) [ext] + Na+(c) [cyto]. Y+LAT2 Utilized transport, no gene assigned.
- Tryptophan(s) [ext] + Glycine(c) [cyto] + Na+(s) [ext] -> Tryptophan(c) [cyto] + Glycine(s) [ext] + Na+(c) [cyto]. Y+LAT2 Utilized transport, no gene assigned.
- Glycine(s) [ext] + Tryptophan(c) [cyto] + Na+(s) [ext] -> Glycine(c) [cyto] + Tryptophan(s) [ext] + Na+(c) [cyto]. Y+LAT2 Utilized transport, no gene assigned.
- Phenylalanine(s) [ext] + Glycine(c) [cyto] + Na+(s) [ext] -> Phenylalanine(c) [cyto] + Glycine(s) [ext] + Na+(c) [cyto]. Y+LAT2 Utilized transport, no gene assigned.
- Glycine(s) [ext] + Phenylalanine(c) [cyto] + Na+(s) [ext] -> Glycine(c) [cyto] + Phenylalanine(s) [ext] + Na+(c) [cyto]. Y+LAT2 Utilized transport, no gene assigned.
- Tyrosine(s) [ext] + Glycine(c) [cyto] + Na+(s) [ext] -> Tyrosine(c) [cyto] + Glycine(s) [ext] + Na+(c) [cyto]. Y+LAT2 Utilized transport, no gene assigned.
- Glycine(s) [ext] + Tyrosine(c) [cyto] + Na+(s) [ext] -> Glycine(c) [cyto] + Tyrosine(s) [ext] + Na+(c) [cyto]. Y+LAT2 Utilized transport, no gene assigned.
- Cysteine(s) [ext] + Glycine(c) [cyto] + Na+(s) [ext] -> Cysteine(c) [cyto] + Glycine(s) [ext] + Na+(c) [cyto]. Y+LAT2 Utilized transport, no gene assigned.
- Glycine(s) [ext] + Cysteine(c) [cyto] + Na+(s) [ext] -> Glycine(c) [cyto] + Cysteine(s) [ext] + Na+(c) [cyto]. Y+LAT2 Utilized transport, no gene assigned.
- Leucine(s) [ext] + Glycine(c) [cyto] + Na+(s) [ext] -> Leucine(c) [cyto] + Glycine(s) [ext] + Na+(c) [cyto]. Y+LAT2 Utilized transport, no gene assigned.
- Glycine(s) [ext] + Leucine(c) [cyto] + Na+(s) [ext] -> Glycine(c) [cyto] + Leucine(s) [ext] + Na+(c) [cyto]. Y+LAT2 Utilized transport, no gene assigned.
- Proline(s) [ext] + Glycine(c) [cyto] + Na+(s) [ext] -> Proline(c) [cyto] + Glycine(s) [ext] + Na+(c) [cyto]. Y+LAT2 Utilized transport, no gene assigned.
- Glycine(s) [ext] + Proline(c) [cyto] + Na+(s) [ext] -> Glycine(c) [cyto] + Proline(s) [ext] + Na+(c) [cyto]. Y+LAT2 Utilized transport, no gene assigned.
- Asparagine(s) [ext] + Glycine(c) [cyto] + Na+(s) [ext] -> Asparagine(c) [cyto] + Glycine(s) [ext] + Na+(c) [cyto]. Y+LAT2 Utilized transport, no gene assigned.
- Glycine(s) [ext] + Asparagine(c) [cyto] + Na+(s) [ext] -> Glycine(c) [cyto] + Asparagine(s) [ext] + Na+(c) [cyto]. Y+LAT2 Utilized transport, no gene assigned.
- Valine(s) [ext] + Glycine(c) [cyto] + Na+(s) [ext] -> Valine(c) [cyto] + Glycine(s) [ext] + Na+(c) [cyto]. Y+LAT2 Utilized transport, no gene assigned.
- Glycine(s) [ext] + Valine(c) [cyto] + Na+(s) [ext] -> Glycine(c) [cyto] + Valine(s) [ext] + Na+(c) [cyto]. Y+LAT2 Utilized transport, no gene assigned.
- Threonine(s) [ext] + Glycine(c) [cyto] + Na+(s) [ext] -> Threonine(c) [cyto] + Glycine(s) [ext] + Na+(c) [cyto]. Y+LAT2 Utilized transport, no gene assigned.
- Glycine(s) [ext] + Threonine(c) [cyto] + Na+(s) [ext] -> Glycine(c) [cyto] + Threonine(s) [ext] + Na+(c) [cyto]. Y+LAT2 Utilized transport, no gene assigned.
- Homoserine(s) [ext] + Glycine(c) [cyto] + Na+(s) [ext] -> Homoserine(c) [cyto] + Glycine(s) [ext] + Na+(c) [cyto]. Y+LAT2 Utilized transport, no gene assigned.
- Glycine(s) [ext] + Homoserine(c) [cyto] + Na+(s) [ext] -> Glycine(c) [cyto] + Homoserine(s) [ext] + Na+(c) [cyto]. Y+LAT2 Utilized transport, no gene assigned.
- Isoleucine(s) [ext] + Glycine(c) [cyto] + Na+(s) [ext] -> Isoleucine(c) [cyto] + Glycine(s) [ext] + Na+(c) [cyto]. Y+LAT2 Utilized transport, no gene assigned.
- Glycine(s) [ext] + Isoleucine(c) [cyto] + Na+(s) [ext] -> Glycine(c) [cyto] + Isoleucine(s) [ext] + Na+(c) [cyto]. Y+LAT2 Utilized transport, no gene assigned.
- Lysine(s) [ext] + Glycine(c) [cyto] -> Lysine(c) [cyto] + Glycine(s) [ext]. Amino Acid-Polyamine-Organocation (APC) TCDB:2.A.3.8.15, no gene assigned.
- Glycine(s) [ext] + Na+(s) [ext] + Arginine(c) [cyto] -> Glycine(c) [cyto] + Na+(c) [cyto] + Arginine(s) [ext]. Y+LAT2 Utilized transport, no gene assigned.
- Arginine(s) [ext] + Glycine(c) [cyto] -> Arginine(c) [cyto] + Glycine(s) [ext]. Amino Acid-Polyamine-Organocation (APC) TCDB:2.A.3.8.15, no gene assigned.
- Glycine(s) [ext] + Na+(s) [ext] + Ornithine(c) [cyto] -> Glycine(c) [cyto] + Na+(c) [cyto] + Ornithine(s) [ext]. Y+LAT2 Utilized transport, no gene assigned.
- Ornithine(s) [ext] + Glycine(c) [cyto] -> Ornithine(c) [cyto] + Glycine(s) [ext]. Amino Acid-Polyamine-Organocation (APC) TCDB:2.A.3.8.15, no gene assigned.
- Glycine(s) [ext] + Na+(s) [ext] + Histidine(c) [cyto] -> Glycine(c) [cyto] + Na+(c) [cyto] + Histidine(s) [ext]. Y+LAT2 Utilized transport, no gene assigned.
- Histidine(s) [ext] + Glycine(c) [cyto] -> Histidine(c) [cyto] + Glycine(s) [ext]. Amino Acid-Polyamine-Organocation (APC) TCDB:2.A.3.8.15, no gene assigned.
- Glycine(s) [ext] + Na+(s) [ext] + Citrulline(c) [cyto] -> Glycine(c) [cyto] + Na+(c) [cyto] + Citrulline(s) [ext]. Y+LAT2 Utilized transport, no gene assigned.
- Citrulline(s) [ext] + Glycine(c) [cyto] -> Citrulline(c) [cyto] + Glycine(s) [ext]. Amino Acid-Polyamine-Organocation (APC) TCDB:2.A.3.8.15, no gene assigned.
- Arginine(s) [ext] + Citrulline(c) [cyto] <-> Arginine(c) [cyto] + Citrulline(s) [ext]. Y+LAT2 Utilized transport, no gene assigned.
- Arginine(s) [ext] + Ornithine(c) [cyto] <-> Arginine(c) [cyto] + Ornithine(s) [ext]. r1667, no gene assigned.
- Arginine(s) [ext] + Histidine(c) [cyto] <-> Arginine(c) [cyto] + Histidine(s) [ext]. Y+LAT2 Utilized transport, no gene assigned.
- Alanine(s) [ext] + Na+(s) [ext] + Arginine(c) [cyto] -> Alanine(c) [cyto] + Na+(c) [cyto] + Arginine(s) [ext]. Y+LAT2 Utilized transport, no gene assigned.
- Alanine(s) [ext] + Serine(c) [cyto] <-> Alanine(c) [cyto] + Serine(s) [ext]. Amino Acid-Polyamine-Organocation (APC) TCDB:2.A.3.8.1, no gene assigned.
- Alanine(s) [ext] + Methionine(c) [cyto] <-> Alanine(c) [cyto] + Methionine(s) [ext]. Amino Acid-Polyamine-Organocation (APC) TCDB:2.A.3.8.1, no gene assigned.
- Alanine(s) [ext] + Tryptophan(c) [cyto] <-> Alanine(c) [cyto] + Tryptophan(s) [ext]. Amino Acid-Polyamine-Organocation (APC) TCDB:2.A.3.8.1, no gene assigned.
- Alanine(s) [ext] + Phenylalanine(c) [cyto] <-> Alanine(c) [cyto] + Phenylalanine(s) [ext]. Amino Acid-Polyamine-Organocation (APC) TCDB:2.A.3.8.1, no gene assigned.
- Alanine(s) [ext] + Tyrosine(c) [cyto] <-> Alanine(c) [cyto] + Tyrosine(s) [ext]. Amino Acid-Polyamine-Organocation (APC) TCDB:2.A.3.8.1, no gene assigned.
- Alanine(s) [ext] + Cysteine(c) [cyto] <-> Alanine(c) [cyto] + Cysteine(s) [ext]. Amino Acid-Polyamine-Organocation (APC) TCDB:2.A.3.8.1, no gene assigned.
- Alanine(s) [ext] + Leucine(c) [cyto] <-> Alanine(c) [cyto] + Leucine(s) [ext]. Amino Acid-Polyamine-Organocation (APC) TCDB:2.A.3.8.1, no gene assigned.
- Alanine(s) [ext] + Proline(c) [cyto] <-> Alanine(c) [cyto] + Proline(s) [ext]. Amino Acid-Polyamine-Organocation (APC) TCDB:2.A.3.8.1, no gene assigned.
- Alanine(s) [ext] + Asparagine(c) [cyto] <-> Alanine(c) [cyto] + Asparagine(s) [ext]. Amino Acid-Polyamine-Organocation (APC) TCDB:2.A.3.8.1, no gene assigned.
- Alanine(s) [ext] + Valine(c) [cyto] <-> Alanine(c) [cyto] + Valine(s) [ext]. Amino Acid-Polyamine-Organocation (APC) TCDB:2.A.3.8.1, no gene assigned.
- Alanine(s) [ext] + Threonine(c) [cyto] <-> Alanine(c) [cyto] + Threonine(s) [ext]. Amino Acid-Polyamine-Organocation (APC) TCDB:2.A.3.8.1, no gene assigned.
- Alanine(s) [ext] + Homoserine(c) [cyto] <-> Alanine(c) [cyto] + Homoserine(s) [ext]. Amino Acid-Polyamine-Organocation (APC) TCDB:2.A.3.8.1, no gene assigned.
- Alanine(s) [ext] + Isoleucine(c) [cyto] <-> Alanine(c) [cyto] + Isoleucine(s) [ext]. Amino Acid-Polyamine-Organocation (APC) TCDB:2.A.3.8.1, no gene assigned.
- Methionine(s) [ext] + Alanine(c) [cyto] + Na+(s) [ext] -> Methionine(c) [cyto] + Alanine(s) [ext] + Na+(c) [cyto]. Y+LAT2 Utilized transport, no gene assigned.
- Alanine(s) [ext] + Methionine(c) [cyto] + Na+(s) [ext] -> Alanine(c) [cyto] + Methionine(s) [ext] + Na+(c) [cyto]. Y+LAT2 Utilized transport, no gene assigned.
- Tryptophan(s) [ext] + Alanine(c) [cyto] + Na+(s) [ext] -> Tryptophan(c) [cyto] + Alanine(s) [ext] + Na+(c) [cyto]. Y+LAT2 Utilized transport, no gene assigned.
- Alanine(s) [ext] + Tryptophan(c) [cyto] + Na+(s) [ext] -> Alanine(c) [cyto] + Tryptophan(s) [ext] + Na+(c) [cyto]. Y+LAT2 Utilized transport, no gene assigned.
- Phenylalanine(s) [ext] + Alanine(c) [cyto] + Na+(s) [ext] -> Phenylalanine(c) [cyto] + Alanine(s) [ext] + Na+(c) [cyto]. Y+LAT2 Utilized transport, no gene assigned.
- Alanine(s) [ext] + Phenylalanine(c) [cyto] + Na+(s) [ext] -> Alanine(c) [cyto] + Phenylalanine(s) [ext] + Na+(c) [cyto]. Y+LAT2 Utilized transport, no gene assigned.
- Tyrosine(s) [ext] + Alanine(c) [cyto] + Na+(s) [ext] -> Tyrosine(c) [cyto] + Alanine(s) [ext] + Na+(c) [cyto]. Y+LAT2 Utilized transport, no gene assigned.
- Alanine(s) [ext] + Tyrosine(c) [cyto] + Na+(s) [ext] -> Alanine(c) [cyto] + Tyrosine(s) [ext] + Na+(c) [cyto]. Y+LAT2 Utilized transport, no gene assigned.
- Leucine(s) [ext] + Alanine(c) [cyto] + Na+(s) [ext] -> Leucine(c) [cyto] + Alanine(s) [ext] + Na+(c) [cyto]. Y+LAT2 Utilized transport, no gene assigned.
- Alanine(s) [ext] + Leucine(c) [cyto] + Na+(s) [ext] -> Alanine(c) [cyto] + Leucine(s) [ext] + Na+(c) [cyto]. Y+LAT2 Utilized transport, no gene assigned.
- Proline(s) [ext] + Alanine(c) [cyto] + Na+(s) [ext] -> Proline(c) [cyto] + Alanine(s) [ext] + Na+(c) [cyto]. Y+LAT2 Utilized transport, no gene assigned.
- Alanine(s) [ext] + Proline(c) [cyto] + Na+(s) [ext] -> Alanine(c) [cyto] + Proline(s) [ext] + Na+(c) [cyto]. Y+LAT2 Utilized transport, no gene assigned.
- Valine(s) [ext] + Alanine(c) [cyto] + Na+(s) [ext] -> Valine(c) [cyto] + Alanine(s) [ext] + Na+(c) [cyto]. Y+LAT2 Utilized transport, no gene assigned.
- Alanine(s) [ext] + Valine(c) [cyto] + Na+(s) [ext] -> Alanine(c) [cyto] + Valine(s) [ext] + Na+(c) [cyto]. Y+LAT2 Utilized transport, no gene assigned.
- Homoserine(s) [ext] + Alanine(c) [cyto] + Na+(s) [ext] -> Homoserine(c) [cyto] + Alanine(s) [ext] + Na+(c) [cyto]. Y+LAT2 Utilized transport, no gene assigned.
- Alanine(s) [ext] + Homoserine(c) [cyto] + Na+(s) [ext] -> Alanine(c) [cyto] + Homoserine(s) [ext] + Na+(c) [cyto]. Y+LAT2 Utilized transport, no gene assigned.
- Isoleucine(s) [ext] + Alanine(c) [cyto] + Na+(s) [ext] -> Isoleucine(c) [cyto] + Alanine(s) [ext] + Na+(c) [cyto]. Y+LAT2 Utilized transport, no gene assigned.
- Alanine(s) [ext] + Isoleucine(c) [cyto] + Na+(s) [ext] -> Alanine(c) [cyto] + Isoleucine(s) [ext] + Na+(c) [cyto]. Y+LAT2 Utilized transport, no gene assigned.
- Lysine(s) [ext] + Alanine(c) [cyto] -> Lysine(c) [cyto] + Alanine(s) [ext]. Amino Acid-Polyamine-Organocation (APC) TCDB:2.A.3.8.15, no gene assigned.
- Alanine(s) [ext] + Na+(s) [ext] + Lysine(c) [cyto] -> Alanine(c) [cyto] + Na+(c) [cyto] + Lysine(s) [ext]. Y+LAT2 Utilized transport, no gene assigned.
- Arginine(s) [ext] + Alanine(c) [cyto] -> Arginine(c) [cyto] + Alanine(s) [ext]. Amino Acid-Polyamine-Organocation (APC) TCDB:2.A.3.8.15, no gene assigned.
- Alanine(s) [ext] + Na+(s) [ext] + Ornithine(c) [cyto] -> Alanine(c) [cyto] + Na+(c) [cyto] + Ornithine(s) [ext]. Y+LAT2 Utilized transport, no gene assigned.
- Histidine(s) [ext] + Alanine(c) [cyto] -> Histidine(c) [cyto] + Alanine(s) [ext]. Amino Acid-Polyamine-Organocation (APC) TCDB:2.A.3.8.15, no gene assigned.